. (ModelSEED/MicrobiomeNotebooks): Glyoxylate and dicarboxylate metabolism
Organism: Alistipes shahii WAL 8301
5 reactions and 3 genes.
The model file names no subsystems; reactions are grouped by the subsystem or pathway that their identifiers have in BiGG, VMH, KEGG or MetaCyc, so a group may be only a fragment of its pathway.

reaction | equation | compartment | EC | gene rule | PMID
rxn00006_c0: hydrogen-peroxide:hydrogen-peroxide oxidoreductase | 2 H2O + O2 -> 2 H2O2 | cytosol | 1.11.1.21, 1.11.1.6 | PBKEAC_01330 or PBKEAC_01330 | -
rxn00328_c0: 4-hydroxy-2-oxoglutarate glyoxylate-lyase (pyruvate-forming) | 4-Hydroxy-2-oxoglutarate <-> Pyruvate + Glyoxalate | cytosol | 4.1.3.16, 4.1.3.42 | PBKEAC_13865 and PBKEAC_13865 | -
rxn00980_c0: 2-Phosphoglycolate phosphohydrolase | H2O + 2-Phosphoglycolate -> Phosphate + Glycolate | cytosol | 3.1.3.18 | PBKEAC_11595 | -
rxn00333_c0: Glycolate:oxygen 2-oxidoreductase | O2 + Glycolate -> H2O2 + Glyoxalate | cytosol | 1.1.3.15 | - | -
rxn00979_c0: glycolaldehyde:NAD+ oxidoreductase | H2O + NAD + Glycolaldehyde -> NADH + 2 H+ + Glycolate | cytosol | 1.2.1.21 | - | -

Genes: PBKEAC_01330, PBKEAC_13865, PBKEAC_11595